Btheta.tcds.top5.gramNegN.cim8.manual (NoraBeier/cAAMsGEMs_of_SIHUMIx): Butanoate metabolism
Organism: an organism or community that the file does not name
8 reactions and 5 genes.
The model file names no subsystems; reactions are grouped by the subsystem or pathway that their identifiers have in BiGG, VMH, KEGG or MetaCyc, so a group may be only a fragment of its pathway.

1. AAAN
   Acetaldehyde + Acetyl-CoA + H+ + Nicotinamide adenine dinucleotide - reduced ⇌ S-acetoin + Coenzyme A + Nicotinamide adenine dinucleotide  (cytosol)
   Genes: lcl_CP040530_1_prot_QMW87366_1_3024

2. Butyrate kinase, EC 2.7.2.7
   ATP + Butyrate (n-C4:0) ⇌ ADP + Butanoyl phosphate  (cytosol)
   Genes: lcl_CP040530_1_prot_QMW84997_1_431
   MetaNetX MNXR96349

3. Phosphate butyryltransferase, EC 2.3.1.19
   Butanoyl-CoA + Phosphate ⇌ Butanoyl phosphate + Coenzyme A  (cytosol)
   Genes: lcl_CP040530_1_prot_QMW84996_1_430
   Rhea 20892, 20893; KEGG R01174; MetaNetX MNXR102390

4. HCO3 equilibration reaction, EC 4.2.1.1
   CO2 + H2O ⇌ H+ + Bicarbonate  (cytosol)
   Genes: lcl_CP040530_1_prot_QMW88648_1_4428 (can also be spontaneous)
   Rhea 10748, 10749; KEGG R00132, R10092; MetaNetX MNXR100482

5. Acetoin dehydrogenase, EC 1.1.1.303
   R Acetoin + Nicotinamide adenine dinucleotide → Diacetyl + H+ + Nicotinamide adenine dinucleotide - reduced  (cytosol)
   Rhea 22900, 22901; KEGG R02855; MetaNetX MNXR95419

6. ACTD_1
   Diacetyl + Nicotinamide adenine dinucleotide - reduced + H+ → R Acetoin + Nicotinamide adenine dinucleotide  (cytosol)
   Genes: lcl_CP040530_1_prot_QMW86141_1_1675

7. Acetoin dehydrogenase
   R Acetoin + Nicotinamide adenine dinucleotide phosphate → Diacetyl + H+ + Nicotinamide adenine dinucleotide phosphate - reduced  (cytosol)
   KEGG R02856; MetaNetX MNXR95421

8. SAOR
   Diacetyl + Nicotinamide adenine dinucleotide - reduced + H+ → S-acetoin + Nicotinamide adenine dinucleotide  (cytosol)
   Genes: lcl_CP040530_1_prot_QMW86141_1_1675

Genes: lcl_CP040530_1_prot_QMW87366_1_3024, lcl_CP040530_1_prot_QMW86141_1_1675, lcl_CP040530_1_prot_QMW84997_1_431, lcl_CP040530_1_prot_QMW88648_1_4428, lcl_CP040530_1_prot_QMW84996_1_430